Path2Models BMID000000142093: Geraniol degradation
Organism: Escherichia coli O104:H4 (strain 2011C-3493)
4 reactions and 4 genes.
The model assigns no subsystems; reactions are grouped by the KEGG pathway of their KEGG reaction, so a group may be only a fragment of its pathway. Arrows are two-way because the pipeline did not curate directions.

- CoA + 5-methyl-3-oxo-4-hexenoyl-CoA <=> acetyl-CoA(4-) + 3-methylbut-2-enoyl-CoA in the intracellular. 3-methylcrotonyl-CoA:acetyl-CoA C-acyltransferase (EC 2.3.1.16), encoded by O3K_07785.
- CoA + 7-methyl-3-oxooct-6-enoyl-CoA OK <=> acetyl-CoA(4-) + 5-methylhex-4-enoyl-CoA in the intracellular. 7-methyl-3-oxo-6-octenoyl-CoA:acetyl-CoA C-acyltransferase (EC 2.3.1.-, 2.3.1.16), encoded by O3K_07785.
- H(+) + NADH(2-) + 5-methyl-3-oxo-4-hexenoyl-CoA <=> 3-hydroxy-5-methylhex-4-enoyl-CoA + NAD(+) in the intracellular. 3-hydroxy-5-methylhex-4-enoyl-CoA:NAD+ oxidoreductase (EC 1.1.1.35), encoded by O3K_07790 or O3K_24635.
- H2O + (2E)-5-methylhexa-2,4-dienoyl-CoA <=> 3-hydroxy-5-methylhex-4-enoyl-CoA in the intracellular. 3-hydroxy-5-methylhex-4-enoyl-CoA hydro-lyase (EC 4.2.1.-, 4.2.1.17), encoded by O3K_07790 or O3K_13505 or O3K_24635.